One subsystem of SRR9206125.asm1 (Gibbons-Lab/2021_microbiome_course_data), a genome-scale metabolic model of an organism or community that the file does not name: 3 reactions and 5 genes.
The model file names no subsystems; reactions are grouped by the subsystem or pathway that their identifiers have in BiGG, VMH, KEGG or MetaCyc, so a group may be only a fragment of its pathway.

1. 2-oxoglutarate synthase (rev), EC 1.2.7.3
   2-Oxoglutarate + CoA + Oxidized ferredoxin → H+ + CO2 + Reduced ferredoxin + Succinyl-CoA  (cytosol)
   Genes: k141_14_7 and k141_14_8

2. Pyruvate carboxylase, EC 6.4.1.1
   ATP + Bicarbonate + Pyruvate → ADP + H+ + Oxaloacetate + Phosphate  (cytosol)
   Genes: k141_36_39

3. Pyruvate dehydrogenase (dihydrolipoamide dehydrogenase) reversible, EC 1.8.1.4
   Dihydrolipoamide + NAD+ → H+ + Lipoamide + NADH  (cytosol)
   Genes: k141_70_171 or k141_9_1

Subsystem: TCA cycle